1316412.3 (emmamglass/Bacterial_Pathogens_GENRE_Database): Retinol metabolism
Organism: Streptococcus sp. HSISS3
3 reactions and 4 genes.
The model file names no subsystems; reactions are grouped by the subsystem or pathway that their identifiers have in BiGG, VMH, KEGG or MetaCyc, so a group may be only a fragment of its pathway.
Identifiers like hyg:AUC43_16060 are KEGG genes, often of other species, which seem to stand in for this genome's matching genes.

1. rxn11894 (rxn11894_c), EC 1.1.1.-
   9-cis-Retinol + NADP <=> 9-cis-Retinal + NADPH + H+  (cytosol)
   Genes: hyg:AUC43_16060

2. Retinol: Nadp+ Oxidoreductase (rxn33016_c), EC 1.1.1.-, 1.1.1.300
   Retinol + NADP <=> Retinal + NADPH + H+  (cytosol)
   Genes: hyg:AUC43_16060

3. Retinol Dehydrogenase (rxn32074_c), EC 1.1.1.1, 1.1.1.105
   NAD + Retinol <=> NADH + H+ + Retinal  (cytosol)
   Genes: ene:ENT_01630 or ssah:HSISS4_01053 or ste:STER_0949